SRR9206144.asm1 (Gibbons-Lab/2021_microbiome_course_data): Inositol phosphate metabolism
Organism: an organism or community that the file does not name
3 reactions and 3 genes.
The model file names no subsystems; reactions are grouped by the subsystem or pathway that their identifiers have in BiGG, VMH, KEGG or MetaCyc, so a group may be only a fragment of its pathway.

1. Myo Inositol 1 phosphate synthase, EC 5.5.1.4
   D-Glucose 6-phosphate => 1D-myo-Inositol 1-phosphate  (cytosol)
   Genes: k141_65_289 or k141_76_49

2. 1D-myo-inositol-3-phosphate lyase (isomerizing), EC 5.5.1.4
   D-Glucose 6-phosphate <=> 1D-myo-Inositol 3-phosphate  (cytosol)
   Genes: k141_76_49

3. 1D-myo-Inositol 3-phosphate phosphohydrolase, EC 3.1.3.25
   H2O + 1D-myo-Inositol 3-phosphate => Myo-Inositol + Phosphate  (cytosol)
   Genes: k141_110_39